A KEGG organism pathway
Organism: Kocuria flava (Prokaryotes > Bacteria > Actinomycetota > Kocuria)
The steps and any description are KEGG's general ones. This genome's genes are matched to them by orthology.

## Reaction sequence 1 (genes listed for only part of it)
Step 1: GTP => Formamidopyrimidine nucleoside triphosphate. GTP + H2O <=> Formamidopyrimidine nucleoside triphosphate (R00428, EC 3.5.4.16). Catalysed by GTP cyclohydrolase IA: AS188_06035.
Step 2: Formamidopyrimidine nucleoside triphosphate => 2,5-Diaminopyrimidine nucleoside triphosphate. Formamidopyrimidine nucleoside triphosphate + H2O <=> 2,5-Diaminopyrimidine nucleoside triphosphate + Formate (R05046, EC 3.5.4.16). Catalysed by GTP cyclohydrolase IA: AS188_06035.
Step 3: 2,5-Diaminopyrimidine nucleoside triphosphate <=> 2,5-Diamino-6-(5'-triphosphoryl-3',4'-trihydroxy-2'-oxopentyl)-amino-4-oxopyrimidine (R05048, EC 3.5.4.16). Catalysed by GTP cyclohydrolase IA: AS188_06035.
Step 4: 2,5-Diamino-6-(5'-triphosphoryl-3',4'-trihydroxy-2'-oxopentyl)-amino-4-oxopyrimidine => 7,8-Dihydroneopterin 3'-triphosphate. 7,8-Dihydroneopterin 3'-triphosphate + H2O <=> 2,5-Diamino-6-(5'-triphosphoryl-3',4'-trihydroxy-2'-oxopentyl)-amino-4-oxopyrimidine (R04639, EC 3.5.4.16). Catalysed by GTP cyclohydrolase IA: AS188_06035.
Step 5: 7,8-Dihydroneopterin 3'-triphosphate => Dihydroneopterin phosphate. Reaction R04638. No gene is listed for this step.
Step 6: Dihydroneopterin phosphate => 7,8-Dihydroneopterin. Reaction R04621. No gene is listed for this step.
* Alternative to steps 5-6: 7,8-Dihydroneopterin 3'-triphosphate => 7,8-Dihydroneopterin. 7,8-Dihydroneopterin 3'-triphosphate + 3 H2O <=> 7,8-Dihydroneopterin + 3 Orthophosphate (R04620, EC 3.1.3.1). Catalysed by alkaline phosphatase D: AS188_02500, AS188_10525.
Step 7: 7,8-Dihydroneopterin => 6-(Hydroxymethyl)-7,8-dihydropterin. 7,8-Dihydroneopterin <=> Glycolaldehyde + 6-(Hydroxymethyl)-7,8-dihydropterin (R03504, EC 4.1.2.25). Catalysed by 7,8-dihydroneopterin aldolase/epimerase/oxygenase: AS188_06045.
Step 8: 6-(Hydroxymethyl)-7,8-dihydropterin => 6-Hydroxymethyl-7,8-dihydropterin diphosphate. ATP + 6-(Hydroxymethyl)-7,8-dihydropterin <=> AMP + 6-Hydroxymethyl-7,8-dihydropterin diphosphate (R03503, EC 2.7.6.3). Catalysed by 2-amino-4-hydroxy-6-hydroxymethyldihydropteridine diphosphokinase: AS188_06050.
Step 9: From the product of step 7: 6-(Hydroxymethyl)-7,8-dihydropterin => Dihydropteroate. 6-(Hydroxymethyl)-7,8-dihydropterin + 4-Aminobenzoate <=> Dihydropteroate + H2O (R03066, EC 2.5.1.15). Catalysed by dihydropteroate synthase: AS188_06040.
Step 10: From the product of step 8: 6-Hydroxymethyl-7,8-dihydropterin diphosphate => Dihydropteroate. 6-Hydroxymethyl-7,8-dihydropterin diphosphate + 4-Aminobenzoate <=> Diphosphate + Dihydropteroate (R03067, EC 2.5.1.15). Catalysed by dihydropteroate synthase: AS188_06040.
Step 11: Dihydropteroate => Dihydrofolate. ATP + Dihydropteroate + L-Glutamate <=> ADP + Orthophosphate + Dihydrofolate (R02237, EC 6.3.2.12, 6.3.2.17). Catalysed by dihydrofolate synthase / folylpolyglutamate synthase: AS188_11935.
Step 12: Dihydrofolate <=> Tetrahydrofolate. Tetrahydrofolate + NAD+ <=> Dihydrofolate + NADH + H+ (R00936, EC 1.5.1.3). Catalysed by dihydrofolate reductase: AS188_14245. Alternatively: Tetrahydrofolate + NADP+ <=> Dihydrofolate + NADPH + H+ (R00939, EC 1.5.1.3). Catalysed by dihydrofolate reductase: AS188_14245.

## Reaction sequence 2
Step 1: UMP <=> UDP. ATP + UMP <=> ADP + UDP (R00158, EC 2.7.4.22). Catalysed by uridylate kinase: pyrH (AS188_08265).
Step 2: UDP <=> UTP. ATP + UDP <=> ADP + UTP (R00156, EC 2.7.4.6). Catalysed by nucleoside-diphosphate kinase: AS188_11925.
Step 3: UTP => CTP. ATP + UTP + Ammonia <=> ADP + Orthophosphate + CTP (R00571, EC 6.3.4.2). Catalysed by CTP synthase: AS188_08740. Alternatively: ATP + UTP + L-Glutamine + H2O <=> ADP + Orthophosphate + CTP + L-Glutamate (R00573, EC 6.3.4.2). Catalysed by CTP synthase: AS188_08740.
Step 4: CTP <=> CDP. ATP + CDP <=> ADP + CTP (R00570, EC 2.7.4.6). Catalysed by nucleoside-diphosphate kinase: AS188_11925.

## Reaction sequence 3
Step 1: L-Valine <=> 3-Methyl-2-oxobutanoic acid. L-Valine + 2-Oxoglutarate <=> 3-Methyl-2-oxobutanoic acid + L-Glutamate (R01214, EC 2.6.1.42). Catalysed by branched-chain amino acid aminotransferase: AS188_12505.
Step 2: 3-Methyl-2-oxobutanoic acid => 2-Dehydropantoate. 5,10-Methylenetetrahydrofolate + 3-Methyl-2-oxobutanoic acid + H2O <=> Tetrahydrofolate + 2-Dehydropantoate (R01226, EC 2.1.2.11). Catalysed by 3-methyl-2-oxobutanoate hydroxymethyltransferase: AS188_09070.
Step 3: 2-Dehydropantoate => (R)-Pantoate. (R)-Pantoate + NADP+ <=> 2-Dehydropantoate + NADPH + H+ (R02472, EC 1.1.1.169). Catalysed by 2-dehydropantoate 2-reductase: AS188_11560.
Step 4: New starting compound: L-Aspartate => beta-Alanine. L-Aspartate <=> beta-Alanine + CO2 (R00489, EC 4.1.1.11). Catalysed by aspartate 1-decarboxylase: AS188_15530.
Step 5: (R)-Pantoate + beta-Alanine => Pantothenate. ATP + (R)-Pantoate + beta-Alanine <=> AMP + Diphosphate + Pantothenate (R02473, EC 6.3.2.1). Catalysed by pantoate--beta-alanine ligase: AS188_06075.

## Reaction sequence 4
Step 1: Pantothenate => D-4'-Phosphopantothenate. ATP + Pantothenate <=> ADP + D-4'-Phosphopantothenate (R03018, EC 2.7.1.33). Catalysed by type I pantothenate kinase: AS188_13865.
Step 2: D-4'-Phosphopantothenate => (R)-4'-Phosphopantothenoyl-L-cysteine. CTP + D-4'-Phosphopantothenate + L-Cysteine <=> CMP + Diphosphate + (R)-4'-Phosphopantothenoyl-L-cysteine (R04231, EC 6.3.2.5). Catalysed by phosphopantothenoylcysteine decarboxylase / phosphopantothenate---cysteine ligase: AS188_11120.
Step 3: (R)-4'-Phosphopantothenoyl-L-cysteine => Pantetheine 4'-phosphate. (R)-4'-Phosphopantothenoyl-L-cysteine <=> Pantetheine 4'-phosphate + CO2 (R03269, EC 4.1.1.36). Catalysed by phosphopantothenoylcysteine decarboxylase / phosphopantothenate---cysteine ligase: AS188_11120.
Step 4: Pantetheine 4'-phosphate => Dephospho-CoA. ATP + Pantetheine 4'-phosphate <=> Diphosphate + Dephospho-CoA (R03035, EC 2.7.7.3). Catalysed by pantetheine-phosphate adenylyltransferase: AS188_12335.
Step 5: Dephospho-CoA => CoA. ATP + Dephospho-CoA <=> ADP + CoA (R00130, EC 2.7.1.24). Catalysed by dephospho-CoA kinase: AS188_09485.

## Reaction sequence 5
Step 1: IMP => N6-(1,2-Dicarboxyethyl)-AMP. GTP + IMP + L-Aspartate <=> GDP + Orthophosphate + N6-(1,2-Dicarboxyethyl)-AMP (R01135, EC 6.3.4.4). Catalysed by adenylosuccinate synthase: AS188_01245.
Step 2: N6-(1,2-Dicarboxyethyl)-AMP => AMP. N6-(1,2-Dicarboxyethyl)-AMP <=> Fumarate + AMP (R01083, EC 4.3.2.2). Catalysed by adenylosuccinate lyase: AS188_00110.
Step 3: AMP => ADP. ATP + AMP <=> 2 ADP (R00127, EC 2.7.4.3). Catalysed by adenylate kinase: AS188_13940.
Step 4: ADP => ATP. ATP + NDP <=> ADP + Nucleoside triphosphate (R00331, EC 2.7.4.6). Catalysed by nucleoside-diphosphate kinase: AS188_11925.

## Reaction sequence 6
Step 1: Octanoyl-[acp] => [Lipoyl-carrier protein E2]-N6-octanoyl-L-lysine. Octanoyl-[acp] + Lipoyl-carrier protein E2 <=> [Lipoyl-carrier protein E2]-N6-octanoyl-L-lysine + Acyl-carrier protein (R12427, EC 2.3.1.181). Catalysed by lipoyl(octanoyl) transferase: AS188_09105.
Step 2: [Lipoyl-carrier protein E2]-N6-octanoyl-L-lysine => Enzyme N6-(dihydrolipoyl)lysine. [Lipoyl-carrier protein E2]-N6-octanoyl-L-lysine + [Fe-S] cluster scaffold protein carrying a [4Fe-4S]2+ cluster + 2 S-Adenosyl-L-methionine + 2 Reduced [2Fe-2S] ferredoxin + 8 H+ <=> Enzyme N6-(dihydrolipoyl)lysine + [Fe-S] cluster scaffold protein + 2 Hydrogen sulfide + 4 Fe2+ + 2 L-Methionine + 2 5'-Deoxyadenosine + 2 Oxidized [2Fe-2S] ferredoxin (R12423, EC 2.8.1.8). Catalysed by lipoyl synthase: AS188_09100.
Step 3: From the substrate of step 1: Octanoyl-[acp] => [Glycine cleavage system H]-N6-octanoyl-L-lysine. Octanoyl-[acp] + Glycine cleavage system H <=> [Glycine cleavage system H]-N6-octanoyl-L-lysine + Acyl-carrier protein (R12428, EC 2.3.1.181). Catalysed by lipoyl(octanoyl) transferase: AS188_09105.
Step 4: [Glycine cleavage system H]-N6-octanoyl-L-lysine => Dihydrolipoylprotein. [Glycine cleavage system H]-N6-octanoyl-L-lysine + [Fe-S] cluster scaffold protein carrying a [4Fe-4S]2+ cluster + 2 S-Adenosyl-L-methionine + 2 Reduced [2Fe-2S] ferredoxin + 8 H+ <=> Dihydrolipoylprotein + [Fe-S] cluster scaffold protein + 2 Hydrogen sulfide + 4 Fe2+ + 2 L-Methionine + 2 5'-Deoxyadenosine + 2 Oxidized [2Fe-2S] ferredoxin (R12424, EC 2.8.1.8). Catalysed by lipoyl synthase: AS188_09100.

## Reaction sequence 7 (genes listed for only part of it)
Step 1: L-Glutamate => L-Glutamyl-tRNA(Glu). tRNA(Glu) + L-Glutamate + ATP <=> L-Glutamyl-tRNA(Glu) + Diphosphate + AMP (R05578, EC 6.1.1.17). Catalysed by glutamyl-tRNA synthetase: AS188_12495, AS188_14495.
Step 2: L-Glutamyl-tRNA(Glu) => (S)-4-Amino-5-oxopentanoate. L-Glutamyl-tRNA(Glu) + NADPH + H+ <=> (S)-4-Amino-5-oxopentanoate + tRNA(Glu) + NADP+ (R04109, EC 1.2.1.70). Catalysed by glutamyl-tRNA reductase: AS188_13240.
Step 3: (S)-4-Amino-5-oxopentanoate => 5-Aminolevulinate. 5-Aminolevulinate <=> (S)-4-Amino-5-oxopentanoate (R02272, EC 5.4.3.8). Catalysed by glutamate-1-semialdehyde 2,1-aminomutase: AS188_13200.
Step 4: 5-Aminolevulinate => Porphobilinogen. 2 5-Aminolevulinate <=> Porphobilinogen + 2 H2O (R00036, EC 4.2.1.24). Catalysed by porphobilinogen synthase: AS188_13205.
Step 5: Porphobilinogen => Hydroxymethylbilane. 4 Porphobilinogen + H2O <=> Hydroxymethylbilane + 4 Ammonia (R00084, EC 2.5.1.61). Catalysed by hydroxymethylbilane synthase: AS188_13215.
Step 6: Hydroxymethylbilane => Uroporphyrinogen III. Hydroxymethylbilane <=> Uroporphyrinogen III + H2O (R03165, EC 4.2.1.75). Catalysed by uroporphyrinogen-III synthase: AS188_07785, AS188_07915.
Step 7: Uroporphyrinogen III => Coproporphyrinogen III. Uroporphyrinogen III <=> Coproporphyrinogen III + 4 CO2 (R03197, EC 4.1.1.37). Catalysed by uroporphyrinogen decarboxylase: AS188_13235.
Step 8: Coproporphyrinogen III => Protoporphyrinogen IX. Reaction R03220 or R06895. No gene is listed for this step.
Step 9: Protoporphyrinogen IX => Protoporphyrin. Protoporphyrinogen IX + 3 Oxygen <=> Protoporphyrin + 3 Hydrogen peroxide (R03222, EC 1.3.3.4). Catalysed by protoporphyrinogen/coproporphyrinogen III oxidase: AS188_13230. Alternatively: Protoporphyrinogen IX + 3 Quinone <=> Protoporphyrin + 3 Hydroquinone (R09489, EC 1.3.5.3). Catalysed by menaquinone-dependent protoporphyrinogen oxidase: AS188_04660.
Step 10: Protoporphyrin => Heme. Protoporphyrin + Fe2+ <=> Heme + 2 H+ (R00310, EC 4.98.1.1). Catalysed by protoporphyrin/coproporphyrin ferrochelatase: AS188_13220.

## Reaction sequence 8 (genes listed for only part of it)
Step 1: L-Glutamyl-tRNA(Glu) => (S)-4-Amino-5-oxopentanoate. Reaction R04109 (AS188_13240), as in step 2 of reaction sequence 7.
Step 2: (S)-4-Amino-5-oxopentanoate => 5-Aminolevulinate. Reaction R02272 (AS188_13200), as in step 3 of reaction sequence 7.
Step 3: 5-Aminolevulinate => Porphobilinogen. Reaction R00036 (AS188_13205), as in step 4 of reaction sequence 7.
Step 4: Porphobilinogen => Hydroxymethylbilane. Reaction R00084 (AS188_13215), as in step 5 of reaction sequence 7.
Step 5: Hydroxymethylbilane => Uroporphyrinogen III. Reaction R03165 (AS188_07785, AS188_07915), as in step 6 of reaction sequence 7.
Step 6: Uroporphyrinogen III => Coproporphyrinogen III. Reaction R03197 (AS188_13235), as in step 7 of reaction sequence 7.
Step 7: Coproporphyrinogen III => Coproporphyrin III. Coproporphyrinogen III + 3 Oxygen <=> Coproporphyrin III + 3 Hydrogen peroxide (R04178, EC 1.3.3.15). Catalysed by protoporphyrinogen/coproporphyrinogen III oxidase: AS188_13230.
Step 8: Coproporphyrin III => Fe-coproporphyrin III. Fe-coproporphyrin III + 2 H+ <=> Coproporphyrin III + Fe2+ (R11329, EC 4.99.1.9). Catalysed by protoporphyrin/coproporphyrin ferrochelatase: AS188_13220.
Step 9: Fe-coproporphyrin III => Heme. Reaction R11522. No gene is listed for this step.

## Reaction sequence 9 (genes listed for only part of it)
Step 1: Chorismate <=> Isochorismate (R01717, EC 5.4.4.2). Catalysed by menaquinone-specific isochorismate synthase: AS188_14440.
Step 2: Isochorismate => 2-Succinyl-5-enolpyruvyl-6-hydroxy-3-cyclohexene-1-carboxylate. Isochorismate + 2-Oxoglutarate <=> 2-Succinyl-5-enolpyruvyl-6-hydroxy-3-cyclohexene-1-carboxylate + CO2 (R08165, EC 2.2.1.9). Catalysed by 2-succinyl-5-enolpyruvyl-6-hydroxy-3-cyclohexene-1-carboxylate synthase: AS188_14470.
Step 3: 2-Succinyl-5-enolpyruvyl-6-hydroxy-3-cyclohexene-1-carboxylate => (1R,6R)-6-Hydroxy-2-succinylcyclohexa-2,4-diene-1-carboxylate. Reaction R08166. No gene is listed for this step.
Step 4: (1R,6R)-6-Hydroxy-2-succinylcyclohexa-2,4-diene-1-carboxylate => 2-Succinylbenzoate. 2-Succinylbenzoate + H2O <=> (1R,6R)-6-Hydroxy-2-succinylcyclohexa-2,4-diene-1-carboxylate (R04031, EC 4.2.1.113). Catalysed by o-succinylbenzoate synthase: AS188_14480.
Step 5: 2-Succinylbenzoate => 2-Succinylbenzoyl-CoA. ATP + 2-Succinylbenzoate + CoA <=> AMP + Diphosphate + 2-Succinylbenzoyl-CoA (R04030, EC 6.2.1.26). Catalysed by o-succinylbenzoate---CoA ligase: AS188_14550.
Step 6: 2-Succinylbenzoyl-CoA => 1,4-Dihydroxy-2-naphthoyl-CoA. 2-Succinylbenzoyl-CoA <=> 1,4-Dihydroxy-2-naphthoyl-CoA + H2O (R07263, EC 4.1.3.36). Catalysed by naphthoate synthase: AS188_14545.
Step 7: 1,4-Dihydroxy-2-naphthoyl-CoA => 1,4-Dihydroxy-2-naphthoate. Reaction R07262. No gene is listed for this step.
Step 8: 1,4-Dihydroxy-2-naphthoate + all-trans-Polyprenyl diphosphate => Demethylmenaquinol. all-trans-Polyprenyl diphosphate + 1,4-Dihydroxy-2-naphthoate <=> Demethylmenaquinol + Diphosphate + CO2 (R10757, EC 2.5.1.74). Catalysed by 1,4-dihydroxy-2-naphthoate polyprenyltransferase: AS188_14555.
Step 9: Demethylmenaquinol => Menaquinol. Demethylmenaquinol + S-Adenosyl-L-methionine <=> Menaquinol + S-Adenosyl-L-homocysteine (R09736, EC 2.1.1.163). Catalysed by demethylmenaquinone methyltransferase / 2-methoxy-6-polyprenyl-1,4-benzoquinol methylase: AS188_14435.

## Reaction sequence 10
Step 1: L-Glutamine => Carbamoyl phosphate. 2 ATP + L-Glutamine + HCO3- + H2O <=> 2 ADP + Orthophosphate + L-Glutamate + Carbamoyl phosphate (R00575, EC 6.3.5.5). Catalysed by carbamoyl-phosphate synthase large subunit: carB (AS188_11145); carbamoyl-phosphate synthase small subunit: AS188_11150.
Step 2: Carbamoyl phosphate => N-Carbamoyl-L-aspartate. Carbamoyl phosphate + L-Aspartate <=> Orthophosphate + N-Carbamoyl-L-aspartate (R01397, EC 2.1.3.2). Catalysed by aspartate carbamoyltransferase catalytic subunit: AS188_11165.
Step 3: N-Carbamoyl-L-aspartate => (S)-Dihydroorotate. (S)-Dihydroorotate + H2O <=> N-Carbamoyl-L-aspartate (R01993, EC 3.5.2.3). Catalysed by dihydroorotase: AS188_11160.
Step 4: (S)-Dihydroorotate => Orotate. (S)-Dihydroorotate + Quinone <=> Orotate + Hydroquinone (R01868, EC 1.3.5.2). Catalysed by dihydroorotate dehydrogenase: AS188_10955.
Step 5: Orotate + 5-Phospho-alpha-D-ribose 1-diphosphate => Orotidine 5'-phosphate. Orotidine 5'-phosphate + Diphosphate <=> Orotate + 5-Phospho-alpha-D-ribose 1-diphosphate (R01870, EC 2.4.2.10). Catalysed by orotate phosphoribosyltransferase: AS188_01355.
Step 6: Orotidine 5'-phosphate => UMP. Orotidine 5'-phosphate <=> UMP + CO2 (R00965, EC 4.1.1.23). Catalysed by orotidine-5'-phosphate decarboxylase: AS188_11140.

## Reaction sequence 11 (genes listed for only part of it)
Step 1: L-Aspartate => Iminoaspartate. Reaction R00481 or R07410 or R07407. No gene is listed for this step.
Step 2: Iminoaspartate => Quinolinate. Quinolinate + 2 H2O + Orthophosphate <=> Iminoaspartate + Glycerone phosphate (R04292, EC 2.5.1.72). Catalysed by quinolinate synthase: AS188_02520.
Step 3: Quinolinate => Nicotinate D-ribonucleotide. Nicotinate D-ribonucleotide + Diphosphate + CO2 <=> Quinolinate + 5-Phospho-alpha-D-ribose 1-diphosphate (R03348, EC 2.4.2.19). Catalysed by nicotinate-nucleotide pyrophosphorylase (carboxylating): AS188_02530.
Step 4: Nicotinate D-ribonucleotide => Deamino-NAD+. ATP + Nicotinate D-ribonucleotide <=> Diphosphate + Deamino-NAD+ (R03005, EC 2.7.7.18). Catalysed by nicotinate-nucleotide adenylyltransferase: AS188_11865.
Step 5: Deamino-NAD+ => NAD+. ATP + Deamino-NAD+ + Ammonia <=> AMP + Diphosphate + NAD+ (R00189, EC 6.3.1.5). Catalysed by NAD+ synthase: AS188_01400.

## Reaction sequence 12 (genes listed for only part of it)
Step 1: GTP => (8S)-3',8-Cyclo-7,8-dihydroguanosine 5'-triphosphate. GTP + S-Adenosyl-L-methionine + Reduced acceptor <=> (8S)-3',8-Cyclo-7,8-dihydroguanosine 5'-triphosphate + 5'-Deoxyadenosine + L-Methionine + Acceptor (R09394, EC 4.1.99.22). Catalysed by GTP 3',8-cyclase: AS188_03205, AS188_05615.
Step 2: (8S)-3',8-Cyclo-7,8-dihydroguanosine 5'-triphosphate => Precursor Z. (8S)-3',8-Cyclo-7,8-dihydroguanosine 5'-triphosphate + H2O <=> Precursor Z + Diphosphate (R11372, EC 4.6.1.17). Catalysed by cyclic pyranopterin monophosphate synthase: AS188_05675.
Step 3: Precursor Z => Molybdopterin. Precursor Z + 2 Thiocarboxy-[sulfur-carrier protein] <=> Molybdopterin + 2 Sulfur-carrier protein (R09395, EC 2.8.1.12). Catalysed by molybdopterin synthase catalytic subunit: AS188_05685.
Step 4: Molybdopterin => Adenylated molybdopterin. Reaction R09726. No gene is listed for this step.
Step 5: Adenylated molybdopterin => Molybdoenzyme molybdenum cofactor. Adenylated molybdopterin + Molybdate <=> Molybdoenzyme molybdenum cofactor + AMP + H2O (R09735, EC 2.10.1.1). Catalysed by molybdopterin molybdotransferase: AS188_05595, AS188_05625.

## Reaction sequence 13 (genes listed for only part of it)
Step 1: Tetrahydrofolate => 5,10-Methylenetetrahydrofolate. 5,10-Methylenetetrahydrofolate + Glycine + H2O <=> Tetrahydrofolate + L-Serine (R00945, EC 2.1.2.1). Catalysed by glycine hydroxymethyltransferase: AS188_00365, AS188_03530, AS188_06915.
Step 2: 5,10-Methylenetetrahydrofolate <=> 5,10-Methenyltetrahydrofolate. 5,10-Methylenetetrahydrofolate + NADP+ <=> 5,10-Methenyltetrahydrofolate + NADPH (R01220, EC 1.5.1.5). Catalysed by methylenetetrahydrofolate dehydrogenase (NADP+) / methenyltetrahydrofolate cyclohydrolase: AS188_06920.
Step 3: 5,10-Methenyltetrahydrofolate <=> 10-Formyltetrahydrofolate. 5,10-Methenyltetrahydrofolate + H2O <=> 10-Formyltetrahydrofolate + H+ (R01655, EC 3.5.4.9). Catalysed by methylenetetrahydrofolate dehydrogenase (NADP+) / methenyltetrahydrofolate cyclohydrolase: AS188_06920; methenyltetrahydrofolate cyclohydrolase: AS188_00155.
Step 4: 10-Formyltetrahydrofolate => Tetrahydrofolate. Reaction R00943. No gene is listed for this step.

## Reaction sequence 14 (genes listed for only part of it)
Step 1: Glycine + NAD+ => ADP-5-ethyl-4-methylthiazole-2-carboxylate. Reaction R12026. No gene is listed for this step.
Step 2: ADP-5-ethyl-4-methylthiazole-2-carboxylate => 2-(2-Carboxy-4-methylthiazol-5-yl)ethyl phosphate. Reaction R10711. No gene is listed for this step.
Step 3: New starting compound: Aminoimidazole ribotide => 4-Amino-2-methyl-5-(phosphooxymethyl)pyrimidine. Aminoimidazole ribotide + S-Adenosyl-L-methionine <=> 4-Amino-2-methyl-5-(phosphooxymethyl)pyrimidine + 5'-Deoxyadenosine + L-Methionine + Formate + CO (R03472, EC 4.1.99.17). Catalysed by phosphomethylpyrimidine synthase: AS188_10290.
Step 4: 4-Amino-2-methyl-5-(phosphooxymethyl)pyrimidine => 4-Amino-5-hydroxymethyl-2-methylpyrimidine diphosphate. Reaction R04509. No gene is listed for this step.
Step 5: 4-Amino-5-hydroxymethyl-2-methylpyrimidine diphosphate + 2-(2-Carboxy-4-methylthiazol-5-yl)ethyl phosphate => Thiamin monophosphate. 4-Amino-5-hydroxymethyl-2-methylpyrimidine diphosphate + 2-(2-Carboxy-4-methylthiazol-5-yl)ethyl phosphate <=> Thiamin monophosphate + Diphosphate + CO2 (R10712, EC 2.5.1.3). Catalysed by thiamine-phosphate pyrophosphorylase: AS188_01970.
Step 6: Thiamin monophosphate => Thiamin diphosphate. ATP + Thiamin monophosphate <=> ADP + Thiamin diphosphate (R00617, EC 2.7.4.16). Catalysed by thiamine-monophosphate kinase: AS188_12365.

## Further reactions
* Uroporphyrinogen III => Precorrin 2. 2 S-Adenosyl-L-methionine + Uroporphyrinogen III <=> 2 S-Adenosyl-L-homocysteine + Precorrin 2 (R03194, EC 2.1.1.107). Catalysed by uroporphyrin-III C-methyltransferase: AS188_07790.
* Malonyl-[acp] methyl ester => 3-Ketoglutaryl-[acp] methyl ester. Malonyl-[acp] methyl ester + Malonyl-[acyl-carrier protein] <=> 3-Ketoglutaryl-[acp] methyl ester + CO2 + Acyl-carrier protein (R10115, EC 2.3.1.179). Catalysed by 3-oxoacyl-[acyl-carrier-protein] synthase II: AS188_12160.
* 3-Ketoglutaryl-[acp] methyl ester => 3-Hydroxyglutaryl-[acp] methyl ester. 3-Ketoglutaryl-[acp] methyl ester + NADPH + H+ <=> 3-Hydroxyglutaryl-[acp] methyl ester + NADP+ (R10116, EC 1.1.1.100). Catalysed by 3-oxoacyl-[acyl-carrier protein] reductase: AS188_08070, AS188_09780, AS188_10465.
* Glutaryl-[acp] methyl ester => 3-Ketopimeloyl-[acp] methyl ester. Glutaryl-[acp] methyl ester + Malonyl-[acyl-carrier protein] <=> 3-Ketopimeloyl-[acp] methyl ester + CO2 + Acyl-carrier protein (R10119, EC 2.3.1.179). Catalysed by 3-oxoacyl-[acyl-carrier-protein] synthase II: AS188_12160.
* 3-Ketopimeloyl-[acp] methyl ester => 3-Hydroxypimeloyl-[acp] methyl ester. 3-Ketopimeloyl-[acp] methyl ester + NADPH + H+ <=> 3-Hydroxypimeloyl-[acp] methyl ester + NADP+ (R10120, EC 1.1.1.100). Catalysed by 3-oxoacyl-[acyl-carrier protein] reductase: AS188_08070, AS188_09780, AS188_10465.
* 2,5-Diamino-6-(5-phospho-D-ribosylamino)pyrimidin-4(3H)-one => 5-Amino-6-(5'-phosphoribosylamino)uracil. 2,5-Diamino-6-(5-phospho-D-ribosylamino)pyrimidin-4(3H)-one + H2O <=> 5-Amino-6-(5'-phosphoribosylamino)uracil + Ammonia (R03459, EC 3.5.4.26). Catalysed by diaminohydroxyphosphoribosylaminopyrimidine deaminase / 5-amino-6-(5-phosphoribosylamino)uracil reductase: AS188_04975, AS188_09360.
* 5-Amino-6-(5'-phosphoribosylamino)uracil => 5-Amino-6-(5'-phospho-D-ribitylamino)uracil. 5-Amino-6-(5'-phospho-D-ribitylamino)uracil + NADP+ <=> 5-Amino-6-(5'-phosphoribosylamino)uracil + NADPH + H+ (R03458, EC 1.1.1.193). Catalysed by diaminohydroxyphosphoribosylaminopyrimidine deaminase / 5-amino-6-(5-phosphoribosylamino)uracil reductase: AS188_04975, AS188_09360.
* 5-Amino-6-(1-D-ribitylamino)uracil + L-3,4-Dihydroxybutan-2-one 4-phosphate => 6,7-Dimethyl-8-(D-ribityl)lumazine. 5-Amino-6-(1-D-ribitylamino)uracil + L-3,4-Dihydroxybutan-2-one 4-phosphate <=> 6,7-Dimethyl-8-(D-ribityl)lumazine + 2 H2O + Orthophosphate (R04457, EC 2.5.1.78). Catalysed by 6,7-dimethyl-8-ribityllumazine synthase: AS188_09380.
* 6,7-Dimethyl-8-(D-ribityl)lumazine => Riboflavin. 2 6,7-Dimethyl-8-(D-ribityl)lumazine <=> Riboflavin + 5-Amino-6-(1-D-ribitylamino)uracil (R00066, EC 2.5.1.9). Catalysed by riboflavin synthase: AS188_09365.
* Riboflavin => FMN. ATP + Riboflavin <=> ADP + FMN (R00549, EC 2.7.1.26). Catalysed by riboflavin kinase / FMN adenylyltransferase: AS188_08395.
* FMN => FAD. ATP + FMN <=> Diphosphate + FAD (R00161, EC 2.7.7.2). Catalysed by riboflavin kinase / FMN adenylyltransferase: AS188_08395.
* 2-Methoxy-6-all-trans-polyprenyl-1,4-benzoquinol => 5-Methoxy-2-methyl-3-(all-trans-polyprenyl)benzene-1,4-diol. S-Adenosyl-L-methionine + 2-Methoxy-6-all-trans-polyprenyl-1,4-benzoquinol <=> S-Adenosyl-L-homocysteine + 5-Methoxy-2-methyl-3-(all-trans-polyprenyl)benzene-1,4-diol (R09737, EC 2.1.1.201). Catalysed by demethylmenaquinone methyltransferase / 2-methoxy-6-polyprenyl-1,4-benzoquinol methylase: AS188_14435.
* Glycine => Iminoglycine. Glycine + Oxygen <=> Iminoglycine + Hydrogen peroxide (R07463, EC 1.4.3.19). Catalysed by glycine oxidase: AS188_01965.
* D-Fructose 6-phosphate => D-Mannose 6-phosphate. D-Mannose 6-phosphate <=> D-Fructose 6-phosphate (R00772, EC 5.3.1.8). Catalysed by mannose-6-phosphate isomerase: AS188_00320.
* D-Glucose 1-phosphate => UDP-glucose. UTP + D-Glucose 1-phosphate <=> Diphosphate + UDP-glucose (R00289, EC 2.7.7.9). Catalysed by UTP--glucose-1-phosphate uridylyltransferase: AS188_13670.
* UDP-glucose => UDP-glucuronate. UDP-glucose + H2O + 2 NAD+ <=> UDP-glucuronate + 2 NADH + 2 H+ (R00286, EC 1.1.1.22). Catalysed by UDPglucose 6-dehydrogenase: AS188_12345.
* 2-Oxo-3-hydroxy-4-phosphobutanoate <=> O-Phospho-4-hydroxy-L-threonine. O-Phospho-4-hydroxy-L-threonine + 2-Oxoglutarate <=> 2-Oxo-3-hydroxy-4-phosphobutanoate + L-Glutamate (R05085, EC 2.6.1.52). Catalysed by phosphoserine aminotransferase: AS188_06630.
* 3-Aminopropanal => beta-Alanine. 3-Aminopropanal + NAD+ + H2O <=> beta-Alanine + NADH + H+ (R00904, EC 1.2.1.3). Catalysed by aldehyde dehydrogenase (NAD+): AS188_04315, AS188_11615.
* Dihydrolipoylprotein => Enzyme N6-(dihydrolipoyl)lysine. Dihydrolipoylprotein + Lipoyl-carrier protein E2 <=> Glycine cleavage system H + Enzyme N6-(dihydrolipoyl)lysine (R12432, EC 2.3.1.204). Catalysed by lipoyl-[GcvH]:protein N-lipoyltransferase: AS188_11425.
* D-Ribose 5-phosphate + D-Glyceraldehyde 3-phosphate + L-Glutamine => Pyridoxal phosphate. D-Ribose 5-phosphate + D-Glyceraldehyde 3-phosphate + L-Glutamine <=> Pyridoxal phosphate + L-Glutamate + 3 H2O + Orthophosphate (R10089, EC 4.3.3.6). Catalysed by pyridoxal 5'-phosphate synthase pdxS subunit: AS188_01755; pyridoxal 5'-phosphate synthase pdxT subunit: AS188_01760.
* Chorismate => 4-Amino-4-deoxychorismate. Chorismate + L-Glutamine <=> 4-Amino-4-deoxychorismate + L-Glutamate (R01716, EC 2.6.1.85). Catalysed by para-aminobenzoate synthetase component II: AS188_05340.
* 4-Amino-4-deoxychorismate => 4-Aminobenzoate. 4-Amino-4-deoxychorismate <=> 4-Aminobenzoate + Pyruvate (R05553, EC 4.1.3.38). Catalysed by 4-amino-4-deoxychorismate lyase: AS188_15455.
* Phylloquinone => Phylloquinol. Phylloquinone + NADH + H+ <=> Phylloquinol + NAD+ (R03816, EC 1.6.5.2). Catalysed by NAD(P)H dehydrogenase (quinone): AS188_09545.
* Heme => Heme O. Heme + H2O + trans,trans-Farnesyl diphosphate <=> Heme O + Diphosphate (R07411, EC 2.5.1.141). Catalysed by heme o synthase: AS188_09675.
* Heme O => Heme A. Heme O + H2O + 2 Acceptor <=> Heme A + 2 Reduced acceptor (R07412, EC 1.17.99.9). Catalysed by heme a synthase: AS188_09685.
* GTP => 7,8-Dihydroneopterin 3'-triphosphate. GTP + H2O <=> 7,8-Dihydroneopterin 3'-triphosphate + Formate (R00424, EC 3.5.4.16). Catalysed by GTP cyclohydrolase IA: AS188_06035.
* 7,8-Dihydroneopterin 3'-triphosphate => 6-Pyruvoyltetrahydropterin. 7,8-Dihydroneopterin 3'-triphosphate <=> 6-Pyruvoyltetrahydropterin + Triphosphate (R04286, EC 4.2.3.12). Catalysed by 6-pyruvoyltetrahydropterin/6-carboxytetrahydropterin synthase: AS188_04855.
* 4-Methyl-5-(2-phosphooxyethyl)thiazole + 4-Amino-5-hydroxymethyl-2-methylpyrimidine diphosphate => Thiamin monophosphate. 4-Amino-5-hydroxymethyl-2-methylpyrimidine diphosphate + 4-Methyl-5-(2-phosphooxyethyl)thiazole <=> Diphosphate + Thiamin monophosphate (R03223, EC 2.5.1.3). Catalysed by thiamine-phosphate pyrophosphorylase: AS188_01970.
* Menaquinone => Menaquinol. Menaquinone + H+ + NADH <=> Menaquinol + NAD+ (R02964, EC 1.6.5.2). Catalysed by NAD(P)H dehydrogenase (quinone): AS188_09545.
* NAD+ => NADP+. ATP + NAD+ <=> ADP + NADP+ (R00104, EC 2.7.1.23). Catalysed by NAD+ kinase: AS188_08730.
* Dihydrofolate <=> Folate. Dihydrofolate + NAD+ <=> Folate + NADH + H+ (R02235, EC 1.5.1.3). Catalysed by dihydrofolate reductase: AS188_14245.
* Folate => Tetrahydrofolate. Tetrahydrofolate + 2 NAD+ <=> Folate + 2 NADH + 2 H+ (R00937, EC 1.5.1.3). Catalysed by dihydrofolate reductase: AS188_14245.
* Tetrahydrofolate <=> THF-L-glutamate. ATP + Tetrahydrofolate + L-Glutamate <=> ADP + Orthophosphate + THF-L-glutamate (R00942, EC 6.3.2.17). Catalysed by dihydrofolate synthase / folylpolyglutamate synthase: AS188_11935.
* Folate => Tetrahydrofolate. Tetrahydrofolate + 2 NADP+ <=> Folate + 2 NADPH + 2 H+ (R00940, EC 1.5.1.3). Catalysed by dihydrofolate reductase: AS188_14245.
* Dihydrofolate <=> Folate. Dihydrofolate + NADP+ <=> Folate + NADPH + H+ (R02236, EC 1.5.1.3). Catalysed by dihydrofolate reductase: AS188_14245.
* 5-(2-Hydroxyethyl)-4-methylthiazole => 4-Methyl-5-(2-phosphooxyethyl)thiazole. ATP + 5-(2-Hydroxyethyl)-4-methylthiazole <=> ADP + 4-Methyl-5-(2-phosphooxyethyl)thiazole (R04448, EC 2.7.1.50). Catalysed by hydroxyethylthiazole kinase: AS188_11910.
* Enzyme N6-(dihydrolipoyl)lysine <=> Enzyme N6-(lipoyl)lysine. Enzyme N6-(dihydrolipoyl)lysine + NAD+ <=> Enzyme N6-(lipoyl)lysine + NADH + H+ (R07618, EC 1.8.1.4). Catalysed by dihydrolipoyl dehydrogenase: AS188_09125.
* Pyridoxal <=> Pyridoxal phosphate. ATP + Pyridoxal <=> ADP + Pyridoxal phosphate (R00174, EC 2.7.1.35). Catalysed by pyridoxine kinase: AS188_00610.
* L-Methionine => S-Adenosyl-L-methionine. Orthophosphate + Diphosphate + S-Adenosyl-L-methionine <=> ATP + L-Methionine + H2O (R00177, EC 2.5.1.6). Catalysed by S-adenosylmethionine synthetase: AS188_11115.
* Nicotinamide => Nicotinate. Nicotinamide + H2O <=> Nicotinate + Ammonia (R01268, EC 3.5.1.19). Catalysed by nicotinamidase/pyrazinamidase: AS188_12650.
* Nicotinate => Nicotinate D-ribonucleotide. Nicotinate D-ribonucleotide + Diphosphate + ADP + Orthophosphate <=> Nicotinate + 5-Phospho-alpha-D-ribose 1-diphosphate + ATP + H2O + H+ (R01724, EC 6.3.4.21). Catalysed by nicotinate phosphoribosyltransferase: AS188_12645.
* Pyridoxine <=> Pyridoxine phosphate. ATP + Pyridoxine <=> ADP + Pyridoxine phosphate (R01909, EC 2.7.1.35). Catalysed by pyridoxine kinase: AS188_00610.
* L-Cysteine => [Enzyme]-S-sulfanylcysteine. [Enzyme]-cysteine + L-Cysteine <=> [Enzyme]-S-sulfanylcysteine + L-Alanine (R07460, EC 2.8.1.7). Catalysed by cysteine desulfurase: AS188_02535, AS188_13115.
* Octanoic acid => [Lipoyl-carrier protein E2]-N6-octanoyl-L-lysine. ATP + Octanoic acid + Lipoyl-carrier protein E2 <=> [Lipoyl-carrier protein E2]-N6-octanoyl-L-lysine + AMP + Diphosphate (R12429, EC 6.3.1.20). Catalysed by lipoate---protein ligase: AS188_09830.
* 7,8-Dihydrobiopterin => Tetrahydrobiopterin. Tetrahydrobiopterin + NADP+ <=> 7,8-Dihydrobiopterin + NADPH + H+ (R11765, EC 1.5.1.3). Catalysed by dihydrofolate reductase: AS188_14245.
* THF-polyglutamate <=> THF-polyglutamate. ATP + THF-polyglutamate(n) + L-Glutamate <=> ADP + Orthophosphate + THF-polyglutamate(n+1) (R04241, EC 6.3.2.17). Catalysed by dihydrofolate synthase / folylpolyglutamate synthase: AS188_11935.

The pathway described above: Biosynthesis of cofactors - Kocuria flava
KEGG pathway kfv01240
Class: Pathway map

## Modules complete in this genome
* Tetrahydrofolate biosynthesis, GTP => THF (M00126)
* Adenine ribonucleotide biosynthesis, IMP => ADP,ATP (M00049)
* Pyrimidine ribonucleotide biosynthesis, UMP => UDP/UTP,CDP/CTP (M00052)
* Pantothenate biosynthesis, valine/L-aspartate => pantothenate (M00119)
* Coenzyme A biosynthesis, pantothenate => CoA (M00120)
* Lipoic acid biosynthesis, plants and bacteria, octanoyl-ACP => dihydrolipoyl-E2/H (M00881)
* Pyridoxal phosphate biosynthesis, R5P + glyceraldehyde-3P + glutamine => pyridoxal-P (M00916)
